17522 (SBRG/Pseudomonas_putida_GEMs): tRNA charging
Organism: an organism or community that the file does not name
21 reactions and 22 genes.
The model file names no subsystems; reactions are grouped by the subsystem or pathway that their identifiers have in BiGG, VMH, KEGG or MetaCyc, so a group may be only a fragment of its pathway.

1. Alanyl tRNA synthetase, EC 6.1.1.7
   L-Alanine + ATP + TRNA(Ala) → L-Alanyl-tRNA(Ala) + AMP + Diphosphate  (cytosol)
   Genes: PP_4474

2. Arginyl tRNA synthetase, EC 6.1.1.19
   L-Arginine + ATP + TRNA(Arg) → AMP + L-Arginyl-tRNA(Arg) + Diphosphate  (cytosol)
   Genes: PP_5089

3. Aspartyl tRNA synthetase, EC 6.1.1.12
   L-Aspartate + ATP + TRNA(Asp) → AMP + L-Aspartyl-tRNA(Asp) + Diphosphate  (cytosol)
   Genes: PP_1213

4. Cysteinyl tRNA synthetase, EC 6.1.1.16
   ATP + L-Cysteine + TRNA(Cys) → AMP + L-Cysteinyl-tRNA(Cys) + Diphosphate  (cytosol)
   Genes: PP_2905

5. Glutaminyl tRNA synthetase, EC 6.1.1.18
   ATP + L-Glutamine + TRNA(Gln) → AMP + L-Glutaminyl-tRNA(Gln) + Diphosphate  (cytosol)
   Genes: PP_2904

6. Glycyl tRNA synthetase, EC 6.1.1.14
   ATP + Glycine + TRNA(Gly) → AMP + Glycyl-tRNA(Gly) + Diphosphate  (cytosol)
   Genes: PP_0060 and PP_0061

7. Histidyl tRNA synthetase, EC 6.1.1.21
   ATP + L-Histidine + TRNA(His) → AMP + L-Histidyl-tRNA(His) + Diphosphate  (cytosol)
   Genes: PP_0854

8. Isoleucyl tRNA synthetase, EC 6.1.1.5
   ATP + L-Isoleucine + TRNA(Ile) → AMP + L-Isoleucyl-tRNA(Ile) + Diphosphate  (cytosol)
   Genes: PP_0603

9. Leucyl tRNA synthetase, EC 6.1.1.4
   ATP + L-Leucine + TRNA(Leu) → AMP + L-Leucyl-tRNA(Leu) + Diphosphate  (cytosol)
   Genes: PP_4794

10. Lysyl tRNA synthetase, EC 6.1.1.6
   ATP + L-Lysine + TRNA(Lys) → AMP + L-Lysine-tRNA (Lys) + Diphosphate  (cytosol)
   Genes: PP_1496

11. Methionyl tRNA synthetase, EC 6.1.1.10
   ATP + L-Methionine + TRNA(Met) → AMP + L-Methionyl-tRNA (Met) + Diphosphate  (cytosol)
   Genes: PP_1097

12. Methionyl tRNA formyltransferase, EC 2.1.2.9
   10-Formyltetrahydrofolate + L-Methionyl-tRNA (Met) → N-Formylmethionyl-tRNA + H+ + 5,6,7,8-Tetrahydrofolate  (cytosol)
   Genes: PP_0067

13. Phenylalanyl tRNA synthetase, EC 6.1.1.20
   ATP + L-Phenylalanine + TRNA(Phe) → AMP + L-Phenylalanyl-tRNA(Phe) + Diphosphate  (cytosol)
   Genes: PP_2469 and PP_2470

14. Prolyl tRNA synthetase, EC 6.1.1.15
   ATP + L-Proline + TRNA(Pro) → AMP + Diphosphate + L-Prolyl-tRNA(Pro)  (cytosol)
   Genes: PP_1205

15. Seryl tRNA synthetase, EC 6.1.1.11
   ATP + L-Serine + TRNA(Ser) → AMP + Diphosphate + L-Seryl-tRNA(Ser)  (cytosol)
   Genes: PP_4000

16. Seryl tRNA synthetase selenocystein, EC 6.1.1.11
   ATP + L-Serine + TRNA(SeCys) → AMP + Diphosphate + L-Seryl-tRNA(Sec)  (cytosol)
   Genes: PP_4000

17. selenocysteine synthase, EC 2.9.1.1
   Selenophosphate + L-Seryl-tRNA(Sec) → H+ + Phosphate + L-Selenocysteinyl-tRNA(Sec)  (cytosol)
   Genes: selA

18. Threonyl tRNA synthetase, EC 6.1.1.3
   ATP + L-Threonine + TRNA(Thr) → AMP + Diphosphate + L-Threonyl-tRNA(Thr)  (cytosol)
   Genes: PP_2465

19. Tryptophanyl tRNA synthetase, EC 6.1.1.2
   ATP + TRNA(Trp) + L-Tryptophan → AMP + Diphosphate + L-Tryptophanyl-tRNA(Trp)  (cytosol)
   Genes: PP_1311

20. tyrosyl tRNA synthetase, EC 6.1.1.1
   ATP + TRNA(Tyr) + L-Tyrosine → AMP + Diphosphate + L-Tyrosyl-tRNA(Tyr)  (cytosol)
   Genes: PP_0436

21. Valyl tRNA synthetase, EC 6.1.1.9
   ATP + TRNA(Val) + L-Valine → AMP + Diphosphate + L-Valyl-tRNA(Val)  (cytosol)
   Genes: PP_0977